A KEGG organism pathway
Organism: Staphylococcus auricularis (Prokaryotes > Bacteria > Bacilli > Staphylococcus)
Projected from a reference pathway through KEGG orthologs, so not all of it need apply to this organism.

Reactions
- Sulfite => Hydrogen sulfide. Hydrogen sulfide + 3 NADP+ + 3 H2O <=> Sulfite + 3 NADPH + 3 H+ (R00858, EC 1.8.1.2). Catalysed by sulfite reductase (NADPH) flavoprotein alpha-component: I6G39_00730.
- Hydrogen sulfide => L-Cysteine. O-Acetyl-L-serine + Hydrogen sulfide <=> L-Cysteine + Acetate (R00897, EC 2.5.1.47). Catalysed by cysteine synthase: cysK (I6G39_01545).

This pathway is Sulfur cycle - Staphylococcus auricularis.
KEGG pathway saul01320
Class: Pathway map

Modules complete in this genome
- Cysteine biosynthesis, serine => cysteine (M00021)
